A KEGG organism pathway
Organism: Klebsiella pneumoniae subsp. pneumoniae MGH 78578 (serotype K52) (Prokaryotes > Bacteria > Enterobacteria > Klebsiella)
Projected from a reference pathway through KEGG orthologs, so not all of it need apply to this organism.

Reactions:
* Succinate + Quinone => Fumarate + Hydroquinone. Quinone + Succinate <=> Hydroquinone + Fumarate (R02164, EC 1.3.5.1). Catalysed by succinate dehydrogenase flavoprotein subunit: sdhA (KPN_00730); succinate dehydrogenase iron-sulfur subunit: sdhB (KPN_00731); succinate dehydrogenase cytochrome b subunit: sdhC (KPN_00728); succinate dehydrogenase membrane anchor subunit: sdhD (KPN_00729); succinate dehydrogenase flavoprotein subunit: frdA (KPN_04553); succinate dehydrogenase iron-sulfur subunit: frdB (KPN_04552); succinate dehydrogenase subunit C: frdC (KPN_04551); succinate dehydrogenase subunit D: frdD (KPN_04550).
* Ubiquinone + NADH + H+ => Ubiquinol + NAD+. Ubiquinone + NADH + H+ + 4 H+ <=> Ubiquinol + NAD+ + 4 H+ (R11945, EC 7.1.1.2). Catalysed by NADH-quinone oxidoreductase subunit A: nuoA (KPN_02678); NADH-quinone oxidoreductase subunit B: nuoB (KPN_02677); NADH-quinone oxidoreductase subunit E: nuoE (KPN_02675); NADH-quinone oxidoreductase subunit F: nuoF (KPN_02674); NADH-quinone oxidoreductase subunit G: nuoG (KPN_02673); NADH-quinone oxidoreductase subunit H: nuoH (KPN_02672); NADH-quinone oxidoreductase subunit I: nuoI (KPN_02671); NADH-quinone oxidoreductase subunit J: nuoJ (KPN_02670); NADH-quinone oxidoreductase subunit K: nuoK (KPN_02669); NADH-quinone oxidoreductase subunit L: nuoL (KPN_02668); NADH-quinone oxidoreductase subunit M: nuoM (KPN_02667); NADH-quinone oxidoreductase subunit N: nuoN (KPN_02666); NADH-quinone oxidoreductase subunit C/D: nuoC (KPN_02676).

Other genes on the map:
* ndh (KPN_01106): respiratory NADH dehydrogenase [K03885; EC 1.6.5.9]
* cyoE (KPN_00390): protoheme IX farnesyltransferase [K02257; EC 2.5.1.141]
* cyoD (KPN_00391): cytochrome o ubiquinol oxidase subunit IV [K02300]
* cyoC (KPN_00392): cytochrome o ubiquinol oxidase subunit III [K02299]
* cyoB (KPN_00393): cytochrome o ubiquinol oxidase subunit I [K02298; EC 7.1.1.3]
* cyoA (KPN_00394): cytochrome o ubiquinol oxidase subunit II [K02297; EC 7.1.1.3]
* cydA (KPN_00736): cytochrome d terminal oxidase, polypeptide subunit I [K00425; EC 7.1.1.7]
* KPN_01153: cytochrome oxidase bd-II, subunit I [K00425; EC 7.1.1.7]
* KPN_01930: cytochrome oxidase bd-II, subunit I [K00425; EC 7.1.1.7]
* cydB (KPN_00737): cytochrome d terminal oxidase polypeptide subunit II [K00426; EC 7.1.1.7]
* KPN_01154: cytochrome oxidase bd-II, subunit II [K00426; EC 7.1.1.7]
* KPN_01931: cytochrome d terminal oxidase polypeptide subunit II [K00426; EC 7.1.1.7]
* ribH (KPN_00738): riboflavin synthase subunit beta [K00424; EC 7.1.1.7]
* atpA (KPN_04139): ATP synthase subunit A [K02111; EC 7.1.2.2, 7.2.2.1]
* atpD (KPN_04137): ATP synthase subunit B [K02112; EC 7.1.2.2, 7.2.2.1]
* atpG (KPN_04138): ATP synthase subunit C [K02115]
* atpH (KPN_04140): ATP synthase subunit D [K02113]
* atpC (KPN_04136): ATP synthase subunit epsilon [K02114]
* atpB (KPN_04143): ATP synthase subunit A [K02108]
* atpF (KPN_04141): ATP synthase subunit B [K02109]
* atpE (KPN_04142): ATP synthase subunit C [K02110]
* KPN_01852: inorganic pyrophosphatase [K01507; EC 3.6.1.1]
* ppa (KPN_04621): inorganic pyrophosphatase [K01507; EC 3.6.1.1]
* ppk (KPN_02826): polyphosphate kinase [K00937; EC 2.7.4.1]
* KPN_01862: hypothetical protein [K22468; EC 2.7.4.34]

This pathway is Oxidative phosphorylation - Klebsiella pneumoniae subsp. pneumoniae MGH 78578 (serotype K52).
KEGG pathway kpn00190
Class: Metabolism > Energy metabolism

Modules complete in this genome:
* Fumarate reductase, prokaryotes (M00150)
* Cytochrome bd ubiquinol oxidase (M00153)
* NADH:quinone oxidoreductase, prokaryotes (M00144)
* Succinate dehydrogenase, prokaryotes (M00149)
* Cytochrome o ubiquinol oxidase (M00417)
* F-type ATPase, prokaryotes and chloroplasts (M00157)
